One subsystem of ecModel_batch (SysBioChalmers/EnzymeConstrained_humanModels), a genome-scale metabolic model of Homo sapiens: 346 reactions and 33 genes (part 2 of 2).

180. (No1)
   0.0030259 prot_Q9HCL2 [extracellular] + pmet_HMR_0520 [cytosol] -> 1-acylglycerol-3P-hexacosa [cytosol] + CoA [cytosol]
   Genes: GPAM

181. (No2)
   0.0030259 prot_Q53EU6 [extracellular] + pmet_HMR_0520 [cytosol] -> 1-acylglycerol-3P-hexacosa [cytosol] + CoA [cytosol]
   Genes: GPAT3

182. (No3)
   0.0030259 prot_Q86UL3 [extracellular] + pmet_HMR_0520 [cytosol] -> 1-acylglycerol-3P-hexacosa [cytosol] + CoA [cytosol]
   Genes: GPAT4

183. (No4)
   0.0030259 prot_Q6NUI2 [extracellular] + pmet_HMR_0520 [cytosol] -> 1-acylglycerol-3P-hexacosa [cytosol] + CoA [cytosol]
   Genes: GPAT2

184. (arm)
   hexacosenoyl-CoA + sn-glycerol-3-phosphate -> pmet_HMR_0521  (cytosol)
   Genes: GPAM or GPAT3 or GPAT4 or GPAT2

185. (No1)
   0.0030259 prot_Q9HCL2 [extracellular] + pmet_HMR_0521 [cytosol] -> 1-acylglycerol-3P-hexecose [cytosol] + CoA [cytosol]
   Genes: GPAM

186. (No2)
   0.0030259 prot_Q53EU6 [extracellular] + pmet_HMR_0521 [cytosol] -> 1-acylglycerol-3P-hexecose [cytosol] + CoA [cytosol]
   Genes: GPAT3

187. (No3)
   0.0030259 prot_Q86UL3 [extracellular] + pmet_HMR_0521 [cytosol] -> 1-acylglycerol-3P-hexecose [cytosol] + CoA [cytosol]
   Genes: GPAT4

188. (No4)
   0.0030259 prot_Q6NUI2 [extracellular] + pmet_HMR_0521 [cytosol] -> 1-acylglycerol-3P-hexecose [cytosol] + CoA [cytosol]
   Genes: GPAT2

189. (arm)
   linolenoyl-CoA + sn-glycerol-3-phosphate -> pmet_HMR_0522  (cytosol)
   Genes: GPAM or GPAT3 or GPAT4 or GPAT2

190. (No1)
   0.0030259 prot_Q9HCL2 [extracellular] + pmet_HMR_0522 [cytosol] -> 1-acylglycerol-3P-linolen [cytosol] + CoA [cytosol]
   Genes: GPAM

191. (No2)
   0.0030259 prot_Q53EU6 [extracellular] + pmet_HMR_0522 [cytosol] -> 1-acylglycerol-3P-linolen [cytosol] + CoA [cytosol]
   Genes: GPAT3

192. (No3)
   0.0030259 prot_Q86UL3 [extracellular] + pmet_HMR_0522 [cytosol] -> 1-acylglycerol-3P-linolen [cytosol] + CoA [cytosol]
   Genes: GPAT4

193. (No4)
   0.0030259 prot_Q6NUI2 [extracellular] + pmet_HMR_0522 [cytosol] -> 1-acylglycerol-3P-linolen [cytosol] + CoA [cytosol]
   Genes: GPAT2

194. (arm)
   (6Z,9Z,12Z,15Z)-octadecatetraenoyl-CoA + sn-glycerol-3-phosphate -> pmet_HMR_0523  (cytosol)
   Genes: GPAM or GPAT3 or GPAT4 or GPAT2

195. (No1)
   0.0030259 prot_Q9HCL2 [extracellular] + pmet_HMR_0523 [cytosol] -> 1-acylglycerol-3P-6,9,12,15-octa [cytosol] + CoA [cytosol]
   Genes: GPAM

196. (No2)
   0.0030259 prot_Q53EU6 [extracellular] + pmet_HMR_0523 [cytosol] -> 1-acylglycerol-3P-6,9,12,15-octa [cytosol] + CoA [cytosol]
   Genes: GPAT3

197. (No3)
   0.0030259 prot_Q86UL3 [extracellular] + pmet_HMR_0523 [cytosol] -> 1-acylglycerol-3P-6,9,12,15-octa [cytosol] + CoA [cytosol]
   Genes: GPAT4

198. (No4)
   0.0030259 prot_Q6NUI2 [extracellular] + pmet_HMR_0523 [cytosol] -> 1-acylglycerol-3P-6,9,12,15-octa [cytosol] + CoA [cytosol]
   Genes: GPAT2

199. (arm)
   (8Z,11Z,14Z,17Z)-eicosatetraenoyl-CoA + sn-glycerol-3-phosphate -> pmet_HMR_0524  (cytosol)
   Genes: GPAM or GPAT3 or GPAT4 or GPAT2

200. (No1)
   0.0030259 prot_Q9HCL2 [extracellular] + pmet_HMR_0524 [cytosol] -> 1-acylglycerol-3P-8,11,14,17-eico [cytosol] + CoA [cytosol]
   Genes: GPAM

201. (No2)
   0.0030259 prot_Q53EU6 [extracellular] + pmet_HMR_0524 [cytosol] -> 1-acylglycerol-3P-8,11,14,17-eico [cytosol] + CoA [cytosol]
   Genes: GPAT3

202. (No3)
   0.0030259 prot_Q86UL3 [extracellular] + pmet_HMR_0524 [cytosol] -> 1-acylglycerol-3P-8,11,14,17-eico [cytosol] + CoA [cytosol]
   Genes: GPAT4

203. (No4)
   0.0030259 prot_Q6NUI2 [extracellular] + pmet_HMR_0524 [cytosol] -> 1-acylglycerol-3P-8,11,14,17-eico [cytosol] + CoA [cytosol]
   Genes: GPAT2

204. (arm)
   (5Z,8Z,11Z,14Z,17Z)-eicosapentaenoyl-CoA + sn-glycerol-3-phosphate -> pmet_HMR_0525  (cytosol)
   Genes: GPAM or GPAT3 or GPAT4 or GPAT2

205. (No1)
   0.0030259 prot_Q9HCL2 [extracellular] + pmet_HMR_0525 [cytosol] -> 1-acylglycerol-3P-5,8,11,14,17-eico [cytosol] + CoA [cytosol]
   Genes: GPAM

206. (No2)
   0.0030259 prot_Q53EU6 [extracellular] + pmet_HMR_0525 [cytosol] -> 1-acylglycerol-3P-5,8,11,14,17-eico [cytosol] + CoA [cytosol]
   Genes: GPAT3

207. (No3)
   0.0030259 prot_Q86UL3 [extracellular] + pmet_HMR_0525 [cytosol] -> 1-acylglycerol-3P-5,8,11,14,17-eico [cytosol] + CoA [cytosol]
   Genes: GPAT4

208. (No4)
   0.0030259 prot_Q6NUI2 [extracellular] + pmet_HMR_0525 [cytosol] -> 1-acylglycerol-3P-5,8,11,14,17-eico [cytosol] + CoA [cytosol]
   Genes: GPAT2

209. (arm)
   (7Z,10Z,13Z,16Z,19Z)-docosapentaenoyl-CoA + sn-glycerol-3-phosphate -> pmet_HMR_0526  (cytosol)
   Genes: GPAM or GPAT3 or GPAT4 or GPAT2

210. (No1)
   0.0030259 prot_Q9HCL2 [extracellular] + pmet_HMR_0526 [cytosol] -> 1-acylglycerol-3P-7,10,13,16,19-docosa [cytosol] + CoA [cytosol]
   Genes: GPAM

211. (No2)
   0.0030259 prot_Q53EU6 [extracellular] + pmet_HMR_0526 [cytosol] -> 1-acylglycerol-3P-7,10,13,16,19-docosa [cytosol] + CoA [cytosol]
   Genes: GPAT3

212. (No3)
   0.0030259 prot_Q86UL3 [extracellular] + pmet_HMR_0526 [cytosol] -> 1-acylglycerol-3P-7,10,13,16,19-docosa [cytosol] + CoA [cytosol]
   Genes: GPAT4

213. (No4)
   0.0030259 prot_Q6NUI2 [extracellular] + pmet_HMR_0526 [cytosol] -> 1-acylglycerol-3P-7,10,13,16,19-docosa [cytosol] + CoA [cytosol]
   Genes: GPAT2

214. (arm)
   (9Z,12Z,15Z,18Z,21Z)-tetracosapentaenoyl-CoA + sn-glycerol-3-phosphate -> pmet_HMR_0527  (cytosol)
   Genes: GPAM or GPAT3 or GPAT4 or GPAT2

215. (No1)
   0.0030259 prot_Q9HCL2 [extracellular] + pmet_HMR_0527 [cytosol] -> 1-acylglycerol-3P-9,12,15,18,21-tetra [cytosol] + CoA [cytosol]
   Genes: GPAM

216. (No2)
   0.0030259 prot_Q53EU6 [extracellular] + pmet_HMR_0527 [cytosol] -> 1-acylglycerol-3P-9,12,15,18,21-tetra [cytosol] + CoA [cytosol]
   Genes: GPAT3

217. (No3)
   0.0030259 prot_Q86UL3 [extracellular] + pmet_HMR_0527 [cytosol] -> 1-acylglycerol-3P-9,12,15,18,21-tetra [cytosol] + CoA [cytosol]
   Genes: GPAT4

218. (No4)
   0.0030259 prot_Q6NUI2 [extracellular] + pmet_HMR_0527 [cytosol] -> 1-acylglycerol-3P-9,12,15,18,21-tetra [cytosol] + CoA [cytosol]
   Genes: GPAT2

219. (arm)
   (6Z,9Z,12Z,15Z,18Z,21Z)-tetracosahexaenoyl-CoA + sn-glycerol-3-phosphate -> pmet_HMR_0528  (cytosol)
   Genes: GPAM or GPAT3 or GPAT4 or GPAT2

220. (No1)
   0.0030259 prot_Q9HCL2 [extracellular] + pmet_HMR_0528 [cytosol] -> 1-acylglycerol-3P-6,9,12,15,18,21-tetra [cytosol] + CoA [cytosol]
   Genes: GPAM

221. (No2)
   0.0030259 prot_Q53EU6 [extracellular] + pmet_HMR_0528 [cytosol] -> 1-acylglycerol-3P-6,9,12,15,18,21-tetra [cytosol] + CoA [cytosol]
   Genes: GPAT3

222. (No3)
   0.0030259 prot_Q86UL3 [extracellular] + pmet_HMR_0528 [cytosol] -> 1-acylglycerol-3P-6,9,12,15,18,21-tetra [cytosol] + CoA [cytosol]
   Genes: GPAT4

223. (No4)
   0.0030259 prot_Q6NUI2 [extracellular] + pmet_HMR_0528 [cytosol] -> 1-acylglycerol-3P-6,9,12,15,18,21-tetra [cytosol] + CoA [cytosol]
   Genes: GPAT2

224. (arm)
   (4Z,7Z,10Z,13Z,16Z,19Z)-docosahexaenoyl-CoA + sn-glycerol-3-phosphate -> pmet_HMR_0529  (cytosol)
   Genes: GPAM or GPAT3 or GPAT4 or GPAT2

225. (No1)
   0.0030259 prot_Q9HCL2 [extracellular] + pmet_HMR_0529 [cytosol] -> 1-acylglycerol-3P-4,7,10,13,16,19-doco [cytosol] + CoA [cytosol]
   Genes: GPAM

226. (No2)
   0.0030259 prot_Q53EU6 [extracellular] + pmet_HMR_0529 [cytosol] -> 1-acylglycerol-3P-4,7,10,13,16,19-doco [cytosol] + CoA [cytosol]
   Genes: GPAT3

227. (No3)
   0.0030259 prot_Q86UL3 [extracellular] + pmet_HMR_0529 [cytosol] -> 1-acylglycerol-3P-4,7,10,13,16,19-doco [cytosol] + CoA [cytosol]
   Genes: GPAT4

228. (No4)
   0.0030259 prot_Q6NUI2 [extracellular] + pmet_HMR_0529 [cytosol] -> 1-acylglycerol-3P-4,7,10,13,16,19-doco [cytosol] + CoA [cytosol]
   Genes: GPAT2

229. (arm)
   (11Z,14Z,17Z)-eicosatrienoyl-CoA + sn-glycerol-3-phosphate -> pmet_HMR_0530  (cytosol)
   Genes: GPAM or GPAT3 or GPAT4 or GPAT2

230. (No1)
   0.0030259 prot_Q9HCL2 [extracellular] + pmet_HMR_0530 [cytosol] -> 1-acylglycerol-3P-11,14,17-eico [cytosol] + CoA [cytosol]
   Genes: GPAM

231. (No2)
   0.0030259 prot_Q53EU6 [extracellular] + pmet_HMR_0530 [cytosol] -> 1-acylglycerol-3P-11,14,17-eico [cytosol] + CoA [cytosol]
   Genes: GPAT3

232. (No3)
   0.0030259 prot_Q86UL3 [extracellular] + pmet_HMR_0530 [cytosol] -> 1-acylglycerol-3P-11,14,17-eico [cytosol] + CoA [cytosol]
   Genes: GPAT4

233. (No4)
   0.0030259 prot_Q6NUI2 [extracellular] + pmet_HMR_0530 [cytosol] -> 1-acylglycerol-3P-11,14,17-eico [cytosol] + CoA [cytosol]
   Genes: GPAT2

234. (arm)
   13,16,19-docosatrienoyl-CoA + sn-glycerol-3-phosphate -> pmet_HMR_0531  (cytosol)
   Genes: GPAM or GPAT3 or GPAT4 or GPAT2

235. (No1)
   0.0030259 prot_Q9HCL2 [extracellular] + pmet_HMR_0531 [cytosol] -> 1-acylglycerol-3P-13,16,19-doco [cytosol] + CoA [cytosol]
   Genes: GPAM

236. (No2)
   0.0030259 prot_Q53EU6 [extracellular] + pmet_HMR_0531 [cytosol] -> 1-acylglycerol-3P-13,16,19-doco [cytosol] + CoA [cytosol]
   Genes: GPAT3

237. (No3)
   0.0030259 prot_Q86UL3 [extracellular] + pmet_HMR_0531 [cytosol] -> 1-acylglycerol-3P-13,16,19-doco [cytosol] + CoA [cytosol]
   Genes: GPAT4

238. (No4)
   0.0030259 prot_Q6NUI2 [extracellular] + pmet_HMR_0531 [cytosol] -> 1-acylglycerol-3P-13,16,19-doco [cytosol] + CoA [cytosol]
   Genes: GPAT2

239. (arm)
   10,13,16,19-docosatetraenoyl-CoA + sn-glycerol-3-phosphate -> pmet_HMR_0532  (cytosol)
   Genes: GPAM or GPAT3 or GPAT4 or GPAT2

240. (No1)
   0.0030259 prot_Q9HCL2 [extracellular] + pmet_HMR_0532 [cytosol] -> 1-acylglycerol-3P-10,13,16,19-doco [cytosol] + CoA [cytosol]
   Genes: GPAM

241. (No2)
   0.0030259 prot_Q53EU6 [extracellular] + pmet_HMR_0532 [cytosol] -> 1-acylglycerol-3P-10,13,16,19-doco [cytosol] + CoA [cytosol]
   Genes: GPAT3

242. (No3)
   0.0030259 prot_Q86UL3 [extracellular] + pmet_HMR_0532 [cytosol] -> 1-acylglycerol-3P-10,13,16,19-doco [cytosol] + CoA [cytosol]
   Genes: GPAT4

243. (No4)
   0.0030259 prot_Q6NUI2 [extracellular] + pmet_HMR_0532 [cytosol] -> 1-acylglycerol-3P-10,13,16,19-doco [cytosol] + CoA [cytosol]
   Genes: GPAT2

244. (arm)
   12,15,18,21-tetracosatetraenoyl-CoA + sn-glycerol-3-phosphate -> pmet_HMR_0533  (cytosol)
   Genes: GPAM or GPAT3 or GPAT4 or GPAT2

245. (No1)
   0.0030259 prot_Q9HCL2 [extracellular] + pmet_HMR_0533 [cytosol] -> 1-acylglycerol-3P-12,15,18,21-tetra [cytosol] + CoA [cytosol]
   Genes: GPAM

246. (No2)
   0.0030259 prot_Q53EU6 [extracellular] + pmet_HMR_0533 [cytosol] -> 1-acylglycerol-3P-12,15,18,21-tetra [cytosol] + CoA [cytosol]
   Genes: GPAT3

247. (No3)
   0.0030259 prot_Q86UL3 [extracellular] + pmet_HMR_0533 [cytosol] -> 1-acylglycerol-3P-12,15,18,21-tetra [cytosol] + CoA [cytosol]
   Genes: GPAT4

248. (No4)
   0.0030259 prot_Q6NUI2 [extracellular] + pmet_HMR_0533 [cytosol] -> 1-acylglycerol-3P-12,15,18,21-tetra [cytosol] + CoA [cytosol]
   Genes: GPAT2

249. (arm)
   linoleoyl-CoA + sn-glycerol-3-phosphate -> pmet_HMR_0534  (cytosol)
   Genes: GPAM or GPAT3 or GPAT4 or GPAT2

250. (No1)
   0.0030259 prot_Q9HCL2 [extracellular] + pmet_HMR_0534 [cytosol] -> 1-acylglycerol-3P-lin [cytosol] + CoA [cytosol]
   Genes: GPAM

251. (No2)
   0.0030259 prot_Q53EU6 [extracellular] + pmet_HMR_0534 [cytosol] -> 1-acylglycerol-3P-lin [cytosol] + CoA [cytosol]
   Genes: GPAT3

252. (No3)
   0.0030259 prot_Q86UL3 [extracellular] + pmet_HMR_0534 [cytosol] -> 1-acylglycerol-3P-lin [cytosol] + CoA [cytosol]
   Genes: GPAT4

253. (No4)
   0.0030259 prot_Q6NUI2 [extracellular] + pmet_HMR_0534 [cytosol] -> 1-acylglycerol-3P-lin [cytosol] + CoA [cytosol]
   Genes: GPAT2

254. (arm)
   gamma-linolenoyl-CoA + sn-glycerol-3-phosphate -> pmet_HMR_0535  (cytosol)
   Genes: GPAM or GPAT3 or GPAT4 or GPAT2

255. (No1)
   0.0030259 prot_Q9HCL2 [extracellular] + pmet_HMR_0535 [cytosol] -> 1-acylglycerol-3P-gamma-lin [cytosol] + CoA [cytosol]
   Genes: GPAM

256. (No2)
   0.0030259 prot_Q53EU6 [extracellular] + pmet_HMR_0535 [cytosol] -> 1-acylglycerol-3P-gamma-lin [cytosol] + CoA [cytosol]
   Genes: GPAT3

257. (No3)
   0.0030259 prot_Q86UL3 [extracellular] + pmet_HMR_0535 [cytosol] -> 1-acylglycerol-3P-gamma-lin [cytosol] + CoA [cytosol]
   Genes: GPAT4

258. (No4)
   0.0030259 prot_Q6NUI2 [extracellular] + pmet_HMR_0535 [cytosol] -> 1-acylglycerol-3P-gamma-lin [cytosol] + CoA [cytosol]
   Genes: GPAT2

259. (arm)
   dihomo-gamma-linolenoyl-CoA + sn-glycerol-3-phosphate -> pmet_HMR_0536  (cytosol)
   Genes: GPAM or GPAT3 or GPAT4 or GPAT2

260. (No1)
   0.0030259 prot_Q9HCL2 [extracellular] + pmet_HMR_0536 [cytosol] -> 1-acylglycerol-3P-dihomo-gamma [cytosol] + CoA [cytosol]
   Genes: GPAM

261. (No2)
   0.0030259 prot_Q53EU6 [extracellular] + pmet_HMR_0536 [cytosol] -> 1-acylglycerol-3P-dihomo-gamma [cytosol] + CoA [cytosol]
   Genes: GPAT3

262. (No3)
   0.0030259 prot_Q86UL3 [extracellular] + pmet_HMR_0536 [cytosol] -> 1-acylglycerol-3P-dihomo-gamma [cytosol] + CoA [cytosol]
   Genes: GPAT4

263. (No4)
   0.0030259 prot_Q6NUI2 [extracellular] + pmet_HMR_0536 [cytosol] -> 1-acylglycerol-3P-dihomo-gamma [cytosol] + CoA [cytosol]
   Genes: GPAT2

264. (arm)
   arachidonyl-CoA + sn-glycerol-3-phosphate -> pmet_HMR_0537  (cytosol)
   Genes: GPAM or GPAT3 or GPAT4 or GPAT2

265. (No1)
   0.0030259 prot_Q9HCL2 [extracellular] + pmet_HMR_0537 [cytosol] -> 1-acylglycerol-3P-arach [cytosol] + CoA [cytosol]
   Genes: GPAM

266. (No2)
   0.0030259 prot_Q53EU6 [extracellular] + pmet_HMR_0537 [cytosol] -> 1-acylglycerol-3P-arach [cytosol] + CoA [cytosol]
   Genes: GPAT3

267. (No3)
   0.0030259 prot_Q86UL3 [extracellular] + pmet_HMR_0537 [cytosol] -> 1-acylglycerol-3P-arach [cytosol] + CoA [cytosol]
   Genes: GPAT4

268. (No4)
   0.0030259 prot_Q6NUI2 [extracellular] + pmet_HMR_0537 [cytosol] -> 1-acylglycerol-3P-arach [cytosol] + CoA [cytosol]
   Genes: GPAT2

269. (arm)
   (7Z,10Z,13Z,16Z)-docosatetraenoyl-CoA + sn-glycerol-3-phosphate -> pmet_HMR_0538  (cytosol)
   Genes: GPAM or GPAT3 or GPAT4 or GPAT2

270. (No1)
   0.0030259 prot_Q9HCL2 [extracellular] + pmet_HMR_0538 [cytosol] -> 1-acylglycerol-3P-7,10,13,16-docosa [cytosol] + CoA [cytosol]
   Genes: GPAM

271. (No2)
   0.0030259 prot_Q53EU6 [extracellular] + pmet_HMR_0538 [cytosol] -> 1-acylglycerol-3P-7,10,13,16-docosa [cytosol] + CoA [cytosol]
   Genes: GPAT3

272. (No3)
   0.0030259 prot_Q86UL3 [extracellular] + pmet_HMR_0538 [cytosol] -> 1-acylglycerol-3P-7,10,13,16-docosa [cytosol] + CoA [cytosol]
   Genes: GPAT4

273. (No4)
   0.0030259 prot_Q6NUI2 [extracellular] + pmet_HMR_0538 [cytosol] -> 1-acylglycerol-3P-7,10,13,16-docosa [cytosol] + CoA [cytosol]
   Genes: GPAT2

274. (arm)
   (9Z,12Z,15Z,18Z)-tetracosatetraenoyl-CoA + sn-glycerol-3-phosphate -> pmet_HMR_0539  (cytosol)
   Genes: GPAM or GPAT3 or GPAT4 or GPAT2

275. (No1)
   0.0030259 prot_Q9HCL2 [extracellular] + pmet_HMR_0539 [cytosol] -> 1-acylglycerol-3P-9,12,15,18-tetraco [cytosol] + CoA [cytosol]
   Genes: GPAM

276. (No2)
   0.0030259 prot_Q53EU6 [extracellular] + pmet_HMR_0539 [cytosol] -> 1-acylglycerol-3P-9,12,15,18-tetraco [cytosol] + CoA [cytosol]
   Genes: GPAT3

277. (No3)
   0.0030259 prot_Q86UL3 [extracellular] + pmet_HMR_0539 [cytosol] -> 1-acylglycerol-3P-9,12,15,18-tetraco [cytosol] + CoA [cytosol]
   Genes: GPAT4

278. (No4)
   0.0030259 prot_Q6NUI2 [extracellular] + pmet_HMR_0539 [cytosol] -> 1-acylglycerol-3P-9,12,15,18-tetraco [cytosol] + CoA [cytosol]
   Genes: GPAT2

279. (arm)
   (6Z,9Z,12Z,15Z,18Z)-tetracosapentaenoyl-CoA + sn-glycerol-3-phosphate -> pmet_HMR_0540  (cytosol)
   Genes: GPAM or GPAT3 or GPAT4 or GPAT2

280. (No1)
   0.0030259 prot_Q9HCL2 [extracellular] + pmet_HMR_0540 [cytosol] -> 1-acylglycerol-3P-6,9,12,15,18-tetraco [cytosol] + CoA [cytosol]
   Genes: GPAM

281. (No2)
   0.0030259 prot_Q53EU6 [extracellular] + pmet_HMR_0540 [cytosol] -> 1-acylglycerol-3P-6,9,12,15,18-tetraco [cytosol] + CoA [cytosol]
   Genes: GPAT3

282. (No3)
   0.0030259 prot_Q86UL3 [extracellular] + pmet_HMR_0540 [cytosol] -> 1-acylglycerol-3P-6,9,12,15,18-tetraco [cytosol] + CoA [cytosol]
   Genes: GPAT4

283. (No4)
   0.0030259 prot_Q6NUI2 [extracellular] + pmet_HMR_0540 [cytosol] -> 1-acylglycerol-3P-6,9,12,15,18-tetraco [cytosol] + CoA [cytosol]
   Genes: GPAT2

284. (arm)
   (4Z,7Z,10Z,13Z,16Z)-docosapentaenoyl-CoA + sn-glycerol-3-phosphate -> pmet_HMR_0541  (cytosol)
   Genes: GPAM or GPAT3 or GPAT4 or GPAT2

285. (No1)
   0.0030259 prot_Q9HCL2 [extracellular] + pmet_HMR_0541 [cytosol] -> 1-acylglycerol-3P-4,7,10,13,16-docosa [cytosol] + CoA [cytosol]
   Genes: GPAM

286. (No2)
   0.0030259 prot_Q53EU6 [extracellular] + pmet_HMR_0541 [cytosol] -> 1-acylglycerol-3P-4,7,10,13,16-docosa [cytosol] + CoA [cytosol]
   Genes: GPAT3

287. (No3)
   0.0030259 prot_Q86UL3 [extracellular] + pmet_HMR_0541 [cytosol] -> 1-acylglycerol-3P-4,7,10,13,16-docosa [cytosol] + CoA [cytosol]
   Genes: GPAT4

288. (No4)
   0.0030259 prot_Q6NUI2 [extracellular] + pmet_HMR_0541 [cytosol] -> 1-acylglycerol-3P-4,7,10,13,16-docosa [cytosol] + CoA [cytosol]
   Genes: GPAT2

289. (arm)
   (11Z,14Z)-eicosadienoyl-CoA + sn-glycerol-3-phosphate -> pmet_HMR_0542  (cytosol)
   Genes: GPAM or GPAT3 or GPAT4 or GPAT2

290. (No1)
   0.0030259 prot_Q9HCL2 [extracellular] + pmet_HMR_0542 [cytosol] -> 1-acylglycerol-3P-11,14-eicosa [cytosol] + CoA [cytosol]
   Genes: GPAM

291. (No2)
   0.0030259 prot_Q53EU6 [extracellular] + pmet_HMR_0542 [cytosol] -> 1-acylglycerol-3P-11,14-eicosa [cytosol] + CoA [cytosol]
   Genes: GPAT3

292. (No3)
   0.0030259 prot_Q86UL3 [extracellular] + pmet_HMR_0542 [cytosol] -> 1-acylglycerol-3P-11,14-eicosa [cytosol] + CoA [cytosol]
   Genes: GPAT4

293. (No4)
   0.0030259 prot_Q6NUI2 [extracellular] + pmet_HMR_0542 [cytosol] -> 1-acylglycerol-3P-11,14-eicosa [cytosol] + CoA [cytosol]
   Genes: GPAT2

294. (arm)
   (13Z,16Z)-docosadienoyl-CoA + sn-glycerol-3-phosphate -> pmet_HMR_0543  (cytosol)
   Genes: GPAM or GPAT3 or GPAT4 or GPAT2

295. (No1)
   0.0030259 prot_Q9HCL2 [extracellular] + pmet_HMR_0543 [cytosol] -> 1-acylglycerol-3P-13,16-docosa [cytosol] + CoA [cytosol]
   Genes: GPAM

296. (No2)
   0.0030259 prot_Q53EU6 [extracellular] + pmet_HMR_0543 [cytosol] -> 1-acylglycerol-3P-13,16-docosa [cytosol] + CoA [cytosol]
   Genes: GPAT3

297. (No3)
   0.0030259 prot_Q86UL3 [extracellular] + pmet_HMR_0543 [cytosol] -> 1-acylglycerol-3P-13,16-docosa [cytosol] + CoA [cytosol]
   Genes: GPAT4

298. (No4)
   0.0030259 prot_Q6NUI2 [extracellular] + pmet_HMR_0543 [cytosol] -> 1-acylglycerol-3P-13,16-docosa [cytosol] + CoA [cytosol]
   Genes: GPAT2

299. (arm)
   10,13,16-docosatrienoyl-CoA + sn-glycerol-3-phosphate -> pmet_HMR_0544  (cytosol)
   Genes: GPAM or GPAT3 or GPAT4 or GPAT2

300. (No1)
   0.0030259 prot_Q9HCL2 [extracellular] + pmet_HMR_0544 [cytosol] -> 1-acylglycerol-3P-10,13,16-docosa [cytosol] + CoA [cytosol]
   Genes: GPAM

301. (No2)
   0.0030259 prot_Q53EU6 [extracellular] + pmet_HMR_0544 [cytosol] -> 1-acylglycerol-3P-10,13,16-docosa [cytosol] + CoA [cytosol]
   Genes: GPAT3

302. (No3)
   0.0030259 prot_Q86UL3 [extracellular] + pmet_HMR_0544 [cytosol] -> 1-acylglycerol-3P-10,13,16-docosa [cytosol] + CoA [cytosol]
   Genes: GPAT4

303. (No4)
   0.0030259 prot_Q6NUI2 [extracellular] + pmet_HMR_0544 [cytosol] -> 1-acylglycerol-3P-10,13,16-docosa [cytosol] + CoA [cytosol]
   Genes: GPAT2

304. (No1)
   1-acylglycerol-LD-TG1 pool [cytosol] + ATP [cytosol] + 7.7809e-07 prot_Q53H12 [extracellular] -> 1-acylglycerol-3P-LD-TG1 pool [cytosol] + ADP [cytosol]
   Genes: AGK

305. (arm)
   1-acylglycerol-3P-LD-TG1 pool + acyl-CoA-LD-TG2 pool -> pmet_HMR_0588  (cytosol)
   Genes: ABHD5 or AGPAT5 or AGPAT3 or AGPAT2 or MBOAT1 or LCLAT1 or AGPAT1

306. (No1)
   pmet_HMR_0588 [cytosol] + 1.4172e-07 prot_Q8WTS1 [extracellular] -> CoA [cytosol] + phosphatidate-LD-TAG pool [cytosol]
   Genes: ABHD5

307. (arm)
   H2O + phosphatidate-LD-TAG pool -> pmet_HMR_0596  (cytosol)
   Genes: LPIN2 or PLPPR2 or LPIN1 or PLPP2 or PLPP5 or PLPP3

308. (No1)
   7.8468e-07 prot_Q92539 [extracellular] + pmet_HMR_0596 [cytosol] -> 1,2-diacylglycerol-LD-TAG pool [cytosol] + Pi [cytosol]
   Genes: LPIN2

309. (No2)
   7.8468e-07 prot_Q96GM1 [extracellular] + pmet_HMR_0596 [cytosol] -> 1,2-diacylglycerol-LD-TAG pool [cytosol] + Pi [cytosol]
   Genes: PLPPR2

310. (No3)
   7.8468e-07 prot_Q14693 [extracellular] + pmet_HMR_0596 [cytosol] -> 1,2-diacylglycerol-LD-TAG pool [cytosol] + Pi [cytosol]
   Genes: LPIN1

311. (No4)
   7.8468e-07 prot_O43688 [extracellular] + pmet_HMR_0596 [cytosol] -> 1,2-diacylglycerol-LD-TAG pool [cytosol] + Pi [cytosol]
   Genes: PLPP2

312. (No5)
   7.8468e-07 prot_Q8NEB5 [extracellular] + pmet_HMR_0596 [cytosol] -> 1,2-diacylglycerol-LD-TAG pool [cytosol] + Pi [cytosol]
   Genes: PLPP5

313. (No6)
   7.8468e-07 prot_O14495 [extracellular] + pmet_HMR_0596 [cytosol] -> 1,2-diacylglycerol-LD-TAG pool [cytosol] + Pi [cytosol]
   Genes: PLPP3

314. (No2)
   pmet_HMR_0588 [cytosol] + 1.4172e-07 prot_Q9NUQ2 [extracellular] -> CoA [cytosol] + phosphatidate-LD-TAG pool [cytosol]
   Genes: AGPAT5

315. (No3)
   pmet_HMR_0588 [cytosol] + 1.4172e-07 prot_Q9NRZ7 [extracellular] -> CoA [cytosol] + phosphatidate-LD-TAG pool [cytosol]
   Genes: AGPAT3

316. (No4)
   pmet_HMR_0588 [cytosol] + 1.4172e-07 prot_O15120 [extracellular] -> CoA [cytosol] + phosphatidate-LD-TAG pool [cytosol]
   Genes: AGPAT2

317. (No5)
   1.4172e-07 prot_Q6ZNC8 [extracellular] + pmet_HMR_0588 [cytosol] -> CoA [cytosol] + phosphatidate-LD-TAG pool [cytosol]
   Genes: MBOAT1

318. (No6)
   1.4172e-07 prot_Q6UWP7 [extracellular] + pmet_HMR_0588 [cytosol] -> CoA [cytosol] + phosphatidate-LD-TAG pool [cytosol]
   Genes: LCLAT1

319. (No7)
   pmet_HMR_0588 [cytosol] + 1.4172e-07 prot_Q99943 [extracellular] -> CoA [cytosol] + phosphatidate-LD-TAG pool [cytosol]
   Genes: AGPAT1

320. (No1)
   1-acylglycerol-LD-PC pool [cytosol] + ATP [cytosol] + 7.7809e-07 prot_Q53H12 [extracellular] -> 1-acylglycerol-3P-LD-PC pool [cytosol] + ADP [cytosol] + H+ [cytosol]
   Genes: AGK

321. (No1)
   1-acylglycerol-LD-PE pool [cytosol] + ATP [cytosol] + 7.7809e-07 prot_Q53H12 [extracellular] -> 1-acylglycerol-3P-LD-PE pool [cytosol] + ADP [cytosol] + H+ [cytosol]
   Genes: AGK

322. (No1)
   1-acylglycerol-LD-PS pool [cytosol] + ATP [cytosol] + 7.7809e-07 prot_Q53H12 [extracellular] -> 1-acylglycerol-3P-LD-PS pool [cytosol] + ADP [cytosol] + H+ [cytosol]
   Genes: AGK

323. (No1)
   1-acylglycerol-LD-PI pool [cytosol] + ATP [cytosol] + 7.7809e-07 prot_Q53H12 [extracellular] -> 1-acylglycerol-3P-LD-PI pool [cytosol] + ADP [cytosol] + H+ [cytosol]
   Genes: AGK

324. (No1)
   1-acylglycerol-LD-SM pool [cytosol] + ATP [cytosol] + 7.7809e-07 prot_Q53H12 [extracellular] -> 1-acylglycerol-3P-LD-SM pool [cytosol] + ADP [cytosol] + H+ [cytosol]
   Genes: AGK

325. (arm)
   H2O + PC-LD pool -> pmet_HMR_5254  (lysosome)
   Genes: PLA2G4A or PLA2G12A or PLA2G4D or JMJD7-PLA2G4B or PLAAT3 or PLA2G6 or PLA2G4B

326. (No1)
   pmet_HMR_5254 [lysosome] + 1.3275e-08 prot_P47712 [extracellular] -> 2-lysolecithin pool [lysosome] + fatty acid-LD-PC pool [lysosome]
   Genes: PLA2G4A

327. (No2)
   pmet_HMR_5254 [lysosome] + 1.3275e-08 prot_Q9BZM1 [extracellular] -> 2-lysolecithin pool [lysosome] + fatty acid-LD-PC pool [lysosome]
   Genes: PLA2G12A

328. (No3)
   pmet_HMR_5254 [lysosome] + 1.3275e-08 prot_Q86XP0 [extracellular] -> 2-lysolecithin pool [lysosome] + fatty acid-LD-PC pool [lysosome]
   Genes: PLA2G4D

329. (No4)
   pmet_HMR_5254 [lysosome] + 0.00025253 prot_P53816 [extracellular] -> 2-lysolecithin pool [lysosome] + fatty acid-LD-PC pool [lysosome]
   Genes: PLAAT3

330. (No5)
   pmet_HMR_5254 [lysosome] + 1.3275e-08 prot_O60733 [extracellular] -> 2-lysolecithin pool [lysosome] + fatty acid-LD-PC pool [lysosome]
   Genes: PLA2G6

331. (No6)
   pmet_HMR_5254 [lysosome] + 1.3275e-08 prot_P0C869 [extracellular] -> 2-lysolecithin pool [lysosome] + fatty acid-LD-PC pool [lysosome]
   Genes: PLA2G4B

332. (arm)
   1-alkyl-2-acylglycerol + CDP-ethanolamine -> pmet_HMR_7599  (cytosol)
   Genes: CEPT1 or SELENOI

333. (No1)
   pmet_HMR_7599 [cytosol] + 0.0046975 prot_Q9Y6K0 [extracellular] -> 1-alkyl-2-acylglycerophosphoethanolamine [cytosol] + CMP [cytosol]
   Genes: CEPT1

334. (No2)
   pmet_HMR_7599 [cytosol] + 0.0046975 prot_Q9C0D9 [extracellular] -> 1-alkyl-2-acylglycerophosphoethanolamine [cytosol] + CMP [cytosol]
   Genes: SELENOI

335. (arm)
   glyceraldehyde + H+ + NADPH -> pmet_HMR_0453  (cytosol)
   Genes: AKR1B1 or AKR1A1 or ADH5

336. (No1)
   1.9425e-06 prot_P15121 [extracellular] + pmet_HMR_0453 [cytosol] -> glycerol [cytosol] + NADP+ [cytosol]
   Genes: AKR1B1

337. (reversible) (arm)
   glycerol + NADP+ -> pmet_HMR_0453_REV  (cytosol)
   Genes: AKR1B1 or AKR1A1 or ADH5

338. (reversible) (No1)
   1.9425e-06 prot_P15121 [extracellular] + pmet_HMR_0453_REV [cytosol] -> glyceraldehyde [cytosol] + H+ [cytosol] + NADPH [cytosol]
   Genes: AKR1B1

339. (arm)
   glyceraldehyde + H2O + NAD+ -> pmet_HMR_0456  (cytosol)
   Genes: ALDH3A2 or ALDH1B1 or ALDH9A1

340. (No1)
   7.9365e-05 prot_P51648 [extracellular] + pmet_HMR_0456 [cytosol] -> glycerate [cytosol] + 2 H+ [cytosol] + NADH [cytosol]
   Genes: ALDH3A2

341. (No2)
   7.9365e-05 prot_P30837 [extracellular] + pmet_HMR_0456 [cytosol] -> glycerate [cytosol] + 2 H+ [cytosol] + NADH [cytosol]
   Genes: ALDH1B1

342. (No3)
   7.9365e-05 prot_P49189 [extracellular] + pmet_HMR_0456 [cytosol] -> glycerate [cytosol] + 2 H+ [cytosol] + NADH [cytosol]
   Genes: ALDH9A1

343. (reversible) (No2)
   0.0098155 prot_P14550 [extracellular] + pmet_HMR_0453_REV [cytosol] -> glyceraldehyde [cytosol] + H+ [cytosol] + NADPH [cytosol]
   Genes: AKR1A1

344. (reversible) (No3)
   9.812e-07 prot_P11766 [extracellular] + pmet_HMR_0453_REV [cytosol] -> glyceraldehyde [cytosol] + H+ [cytosol] + NADPH [cytosol]
   Genes: ADH5

345. (No2)
   4.2735e-05 prot_P14550 [extracellular] + pmet_HMR_0453 [cytosol] -> glycerol [cytosol] + NADP+ [cytosol]
   Genes: AKR1A1

346. (No3)
   5.7774e-08 prot_P11766 [extracellular] + pmet_HMR_0453 [cytosol] -> glycerol [cytosol] + NADP+ [cytosol]
   Genes: ADH5

Subsystem: Glycerolipid metabolism